A KEGG organism pathway
Organism: Rhizobium etli CIAT 652 (Prokaryotes > Bacteria > Alphaproteobacteria > Rhizobium) (part 2 of 2)
Genes are placed on KEGG's reference pathway by orthology. The organism may not use every step.

[Reaction sequence 14 (genes listed for only part of it)]
3) 5-Amino-6-(5'-phosphoribosylamino)uracil => 5-Amino-6-(5'-phospho-D-ribitylamino)uracil. 5-Amino-6-(5'-phospho-D-ribitylamino)uracil + NADP+ <=> 5-Amino-6-(5'-phosphoribosylamino)uracil + NADPH + H+ (R03458, EC 1.1.1.193). Catalysed by diaminohydroxyphosphoribosylaminopyrimidine deaminase / 5-amino-6-(5-phosphoribosylamino)uracil reductase: ribD.
4) 5-Amino-6-(5'-phospho-D-ribitylamino)uracil => 5-Amino-6-(1-D-ribitylamino)uracil. Reaction R07280. No gene is listed for this step.
5) New starting compound: D-Ribulose 5-phosphate => L-3,4-Dihydroxybutan-2-one 4-phosphate. D-Ribulose 5-phosphate <=> L-3,4-Dihydroxybutan-2-one 4-phosphate + Formate (R07281, EC 4.1.99.12). Catalysed by 3,4-dihydroxy 2-butanone 4-phosphate synthase / GTP cyclohydrolase II: ribA, ribA_B.
6) 5-Amino-6-(1-D-ribitylamino)uracil + L-3,4-Dihydroxybutan-2-one 4-phosphate => 6,7-Dimethyl-8-(D-ribityl)lumazine. 5-Amino-6-(1-D-ribitylamino)uracil + L-3,4-Dihydroxybutan-2-one 4-phosphate <=> 6,7-Dimethyl-8-(D-ribityl)lumazine + 2 H2O + Orthophosphate (R04457, EC 2.5.1.78). Catalysed by 6,7-dimethyl-8-ribityllumazine synthase: ribH1 (RHECIAT_CH0001596), ribH2 (RHECIAT_CH0002825).
7) 6,7-Dimethyl-8-(D-ribityl)lumazine => Riboflavin. 2 6,7-Dimethyl-8-(D-ribityl)lumazine <=> Riboflavin + 5-Amino-6-(1-D-ribitylamino)uracil (R00066, EC 2.5.1.9). Catalysed by riboflavin synthase: ribE (RHECIAT_CH0001581).
8) Riboflavin => FMN. ATP + Riboflavin <=> ADP + FMN (R00549, EC 2.7.1.26). Catalysed by riboflavin kinase / FMN adenylyltransferase: ribF (RHECIAT_CH0000917).
9) FMN => FAD. ATP + FMN <=> Diphosphate + FAD (R00161, EC 2.7.7.2). Catalysed by riboflavin kinase / FMN adenylyltransferase: ribF.

[Reaction sequence 15 (genes listed for only part of it)]
1) Malonyl-[acyl-carrier protein] => Malonyl-[acp] methyl ester. Reaction R09543. No gene is listed for this step.
2) Malonyl-[acp] methyl ester => 3-Ketoglutaryl-[acp] methyl ester. Malonyl-[acp] methyl ester + Malonyl-[acyl-carrier protein] <=> 3-Ketoglutaryl-[acp] methyl ester + CO2 + Acyl-carrier protein (R10115, EC 2.3.1.179, 2.3.1.41). Catalysed by 3-oxoacyl-[acyl-carrier-protein] synthase I: fabB (RHECIAT_CH0000144), RHECIAT_PC0000953; 3-oxoacyl-[acyl-carrier-protein] synthase II: fabF1 (RHECIAT_CH0001513), fabF2 (RHECIAT_CH0002172), RHECIAT_CH0002577, RHECIAT_CH0002578.
3) 3-Ketoglutaryl-[acp] methyl ester => 3-Hydroxyglutaryl-[acp] methyl ester. 3-Ketoglutaryl-[acp] methyl ester + NADPH + H+ <=> 3-Hydroxyglutaryl-[acp] methyl ester + NADP+ (R10116, EC 1.1.1.100). Catalysed by 3-oxoacyl-[acyl-carrier protein] reductase: RHECIAT_CH0001175, RHECIAT_CH0001403, fabG2 (RHECIAT_CH0001511), RHECIAT_CH0001833, RHECIAT_CH0003226, RHECIAT_CH0003597, RHECIAT_CH0004143, RHECIAT_PA0000160, RHECIAT_PC0000643.
4) 3-Hydroxyglutaryl-[acp] methyl ester => Enoylglutaryl-[acp] methyl ester. 3-Hydroxyglutaryl-[acp] methyl ester <=> Enoylglutaryl-[acp] methyl ester + H2O (R10117, EC 4.2.1.59). Catalysed by 3-hydroxyacyl-[acyl-carrier-protein] dehydratase: fabZ (RHECIAT_CH0002019), RHECIAT_CH0002579.
5) Enoylglutaryl-[acp] methyl ester => Glutaryl-[acp] methyl ester. Enoylglutaryl-[acp] methyl ester + NADPH + H+ <=> Glutaryl-[acp] methyl ester + NADP+ (R10118, EC 1.3.1.10). Catalysed by enoyl-[acyl-carrier protein] reductase I: fabI1 (RHECIAT_CH0000145), fabI2 (RHECIAT_CH0001035).
6) Glutaryl-[acp] methyl ester => 3-Ketopimeloyl-[acp] methyl ester. Glutaryl-[acp] methyl ester + Malonyl-[acyl-carrier protein] <=> 3-Ketopimeloyl-[acp] methyl ester + CO2 + Acyl-carrier protein (R10119, EC 2.3.1.179, 2.3.1.41). Catalysed by 3-oxoacyl-[acyl-carrier-protein] synthase I: fabB, RHECIAT_PC0000953; 3-oxoacyl-[acyl-carrier-protein] synthase II: fabF1, fabF2, RHECIAT_CH0002577, RHECIAT_CH0002578.
7) 3-Ketopimeloyl-[acp] methyl ester => 3-Hydroxypimeloyl-[acp] methyl ester. 3-Ketopimeloyl-[acp] methyl ester + NADPH + H+ <=> 3-Hydroxypimeloyl-[acp] methyl ester + NADP+ (R10120, EC 1.1.1.100). Catalysed by 3-oxoacyl-[acyl-carrier protein] reductase: RHECIAT_CH0001175, RHECIAT_CH0001403, fabG2, RHECIAT_CH0001833, RHECIAT_CH0003226, RHECIAT_CH0003597, RHECIAT_CH0004143, RHECIAT_PA0000160, RHECIAT_PC0000643.
8) 3-Hydroxypimeloyl-[acp] methyl ester => Enoylpimeloyl-[acp] methyl ester. 3-Hydroxypimeloyl-[acp] methyl ester <=> Enoylpimeloyl-[acp] methyl ester + H2O (R10121, EC 4.2.1.59). Catalysed by 3-hydroxyacyl-[acyl-carrier-protein] dehydratase: fabZ, RHECIAT_CH0002579.
9) Enoylpimeloyl-[acp] methyl ester => Pimeloyl-[acyl-carrier protein] methyl ester. Enoylpimeloyl-[acp] methyl ester + NADPH + H+ <=> Pimeloyl-[acyl-carrier protein] methyl ester + NADP+ (R10122, EC 1.3.1.10). Catalysed by enoyl-[acyl-carrier protein] reductase I: fabI1, fabI2.
10) Pimeloyl-[acyl-carrier protein] methyl ester => Pimeloyl-[acyl-carrier protein]. Reaction R09725. No gene is listed for this step.

[Reaction sequence 16]
1) L-Glutamine => Carbamoyl phosphate. 2 ATP + L-Glutamine + HCO3- + H2O <=> 2 ADP + Orthophosphate + L-Glutamate + Carbamoyl phosphate (R00575, EC 6.3.5.5). Catalysed by carbamoyl-phosphate synthase large subunit: carB (RHECIAT_CH0003133); carbamoyl-phosphate synthase small subunit: carA (RHECIAT_CH0003124).
2) Carbamoyl phosphate => N-Carbamoyl-L-aspartate. Carbamoyl phosphate + L-Aspartate <=> Orthophosphate + N-Carbamoyl-L-aspartate (R01397, EC 2.1.3.2). Catalysed by aspartate carbamoyltransferase catalytic subunit: pyrB (RHECIAT_CH0001715).
3) N-Carbamoyl-L-aspartate => (S)-Dihydroorotate. (S)-Dihydroorotate + H2O <=> N-Carbamoyl-L-aspartate (R01993, EC 3.5.2.3). Catalysed by dihydroorotase: pyrC (RHECIAT_CH0000540), RHECIAT_CH0001714, RHECIAT_PA0000241.
4) (S)-Dihydroorotate => Orotate. (S)-Dihydroorotate + Quinone <=> Orotate + Hydroquinone (R01868, EC 1.3.5.2). Catalysed by dihydroorotate dehydrogenase: pyrD (RHECIAT_CH0000610).
5) Orotate + 5-Phospho-alpha-D-ribose 1-diphosphate => Orotidine 5'-phosphate. Orotidine 5'-phosphate + Diphosphate <=> Orotate + 5-Phospho-alpha-D-ribose 1-diphosphate (R01870, EC 2.4.2.10). Catalysed by orotate phosphoribosyltransferase: pyrE (RHECIAT_CH0000545).
6) Orotidine 5'-phosphate => UMP. Orotidine 5'-phosphate <=> UMP + CO2 (R00965, EC 4.1.1.23). Catalysed by orotidine-5'-phosphate decarboxylase: pyrF (RHECIAT_CH0000352).

[Reaction sequence 17 (genes listed for only part of it)]
1) Chorismate <=> 4-Hydroxybenzoate. Reaction R01302. No gene is listed for this step.
2) 4-Hydroxybenzoate + all-trans-Polyprenyl diphosphate => 4-Hydroxy-3-polyprenylbenzoate. all-trans-Polyprenyl diphosphate + 4-Hydroxybenzoate <=> 4-Hydroxy-3-polyprenylbenzoate + Diphosphate (R05000, EC 2.5.1.39). Catalysed by 4-hydroxybenzoate polyprenyltransferase: ubiA (RHECIAT_CH0000986).
3) 4-Hydroxy-3-polyprenylbenzoate => 2-Polyprenylphenol. Reaction R04985. No gene is listed for this step.
4) 2-Polyprenylphenol => 2-Polyprenyl-6-hydroxyphenol. Reaction R08768. No gene is listed for this step.
5) 2-Polyprenyl-6-hydroxyphenol => 2-Polyprenyl-6-methoxyphenol. 2-Polyprenyl-6-hydroxyphenol + S-Adenosyl-L-methionine <=> 2-Polyprenyl-6-methoxyphenol + S-Adenosyl-L-homocysteine (R08769, EC 2.1.1.222). Catalysed by 2-polyprenyl-6-hydroxyphenyl methylase / 3-demethylubiquinone-9 3-methyltransferase: RHECIAT_CH0001616, ubiG (RHECIAT_CH0004027).
6) 2-Polyprenyl-6-methoxyphenol => 2-Methoxy-6-all-trans-polyprenyl-1,4-benzoquinol. 2-Polyprenyl-6-methoxyphenol + Oxygen <=> 2-Methoxy-6-all-trans-polyprenyl-1,4-benzoquinol + H2O (R12658, EC 1.14.13.-). Catalysed by 2-octaprenyl-6-methoxyphenol hydroxylase: ubiF (RHECIAT_CH0002075), RHECIAT_CH0004259.
7) 2-Methoxy-6-all-trans-polyprenyl-1,4-benzoquinol => 5-Methoxy-2-methyl-3-(all-trans-polyprenyl)benzene-1,4-diol. S-Adenosyl-L-methionine + 2-Methoxy-6-all-trans-polyprenyl-1,4-benzoquinol <=> S-Adenosyl-L-homocysteine + 5-Methoxy-2-methyl-3-(all-trans-polyprenyl)benzene-1,4-diol (R09737, EC 2.1.1.201). Catalysed by demethylmenaquinone methyltransferase / 2-methoxy-6-polyprenyl-1,4-benzoquinol methylase: ubiE (RHECIAT_CH0000392).
8) 5-Methoxy-2-methyl-3-(all-trans-polyprenyl)benzene-1,4-diol => 3-Demethylubiquinol. 5-Methoxy-2-methyl-3-(all-trans-polyprenyl)benzene-1,4-diol + Reduced acceptor + Oxygen <=> 3-Demethylubiquinol + Acceptor + H2O (R12067, EC 1.14.99.60). Catalysed by 3-demethoxyubiquinol 3-hydroxylase: RHECIAT_CH0002710.
9) 3-Demethylubiquinol => Ubiquinol. S-Adenosyl-L-methionine + 3-Demethylubiquinol <=> S-Adenosyl-L-homocysteine + Ubiquinol (R12657, EC 2.1.1.64). Catalysed by 2-polyprenyl-6-hydroxyphenyl methylase / 3-demethylubiquinone-9 3-methyltransferase: RHECIAT_CH0001616, ubiG.

[Reaction sequence 18 (genes listed for only part of it)]
1) D-Erythrose 4-phosphate <=> 4-Phospho-D-erythronate. Reaction R01825. No gene is listed for this step.
2) 4-Phospho-D-erythronate <=> 2-Oxo-3-hydroxy-4-phosphobutanoate. Reaction R04210. No gene is listed for this step.
3) 2-Oxo-3-hydroxy-4-phosphobutanoate <=> O-Phospho-4-hydroxy-L-threonine. O-Phospho-4-hydroxy-L-threonine + 2-Oxoglutarate <=> 2-Oxo-3-hydroxy-4-phosphobutanoate + L-Glutamate (R05085, EC 2.6.1.52). Catalysed by phosphoserine aminotransferase: serC (RHECIAT_CH0003694).
4) O-Phospho-4-hydroxy-L-threonine => 2-Amino-3-oxo-4-phosphonooxybutyrate. O-Phospho-4-hydroxy-L-threonine + NAD+ <=> 2-Amino-3-oxo-4-phosphonooxybutyrate + NADH + H+ (R05681, EC 1.1.1.262). Catalysed by 4-hydroxythreonine-4-phosphate dehydrogenase: pdxAch (RHECIAT_CH0001518).
5) 2-Amino-3-oxo-4-phosphonooxybutyrate => 3-Amino-2-oxopropyl phosphate. 2-Amino-3-oxo-4-phosphonooxybutyrate <=> 3-Amino-2-oxopropyl phosphate + CO2 (R07406, EC 1.1.1.262). Catalysed by 4-hydroxythreonine-4-phosphate dehydrogenase: pdxAch.
6) 3-Amino-2-oxopropyl phosphate => Pyridoxine phosphate. 3-Amino-2-oxopropyl phosphate + 1-Deoxy-D-xylulose 5-phosphate <=> Pyridoxine phosphate + Orthophosphate + 2 H2O (R05838, EC 2.6.99.2). Catalysed by pyridoxine 5-phosphate synthase: pdxJ (RHECIAT_CH0002911).
7) Pyridoxine phosphate => Pyridoxal phosphate. Pyridoxine phosphate + Oxygen <=> Hydrogen peroxide + Pyridoxal phosphate (R00278, EC 1.4.3.5). Catalysed by pyridoxamine 5'-phosphate oxidase: pdxH (RHECIAT_CH0001038), RHECIAT_CH0003413, RHECIAT_PC0000011.

[Reaction sequence 19 (genes listed for only part of it)]
1) Sulfur-carrier protein => Adenylyl-[sulfur-carrier protein]. Reaction R07459. No gene is listed for this step.
2) Adenylyl-[sulfur-carrier protein] => Thiocarboxy-[sulfur-carrier protein]. Reaction R07461. No gene is listed for this step.
3) New starting compound: Glycine => Iminoglycine. Glycine + Oxygen <=> Iminoglycine + Hydrogen peroxide (R07463, EC 1.4.3.19). Catalysed by glycine oxidase: thiO (RHECIAT_PC0000246).
4) 1-Deoxy-D-xylulose 5-phosphate + Iminoglycine + Thiocarboxy-[sulfur-carrier protein] => 2-[(2R,5Z)-2-Carboxy-4-methylthiazol-5(2H)-ylidene]ethyl phosphate. 1-Deoxy-D-xylulose 5-phosphate + Iminoglycine + Thiocarboxy-[sulfur-carrier protein] <=> 2-[(2R,5Z)-2-Carboxy-4-methylthiazol-5(2H)-ylidene]ethyl phosphate + Sulfur-carrier protein + 2 H2O (R10247, EC 2.8.1.10). Catalysed by thiazole synthase: thiG (RHECIAT_PC0000247).
5) 2-[(2R,5Z)-2-Carboxy-4-methylthiazol-5(2H)-ylidene]ethyl phosphate => 2-(2-Carboxy-4-methylthiazol-5-yl)ethyl phosphate. Reaction R09977. No gene is listed for this step.
6) New starting compound: Aminoimidazole ribotide => 4-Amino-2-methyl-5-(phosphooxymethyl)pyrimidine. Aminoimidazole ribotide + S-Adenosyl-L-methionine <=> 4-Amino-2-methyl-5-(phosphooxymethyl)pyrimidine + 5'-Deoxyadenosine + L-Methionine + Formate + CO (R03472, EC 4.1.99.17). Catalysed by phosphomethylpyrimidine synthase: thiC (RHECIAT_PC0000245).
7) 4-Amino-2-methyl-5-(phosphooxymethyl)pyrimidine => 4-Amino-5-hydroxymethyl-2-methylpyrimidine diphosphate. ATP + 4-Amino-2-methyl-5-(phosphooxymethyl)pyrimidine <=> ADP + 4-Amino-5-hydroxymethyl-2-methylpyrimidine diphosphate (R04509, EC 2.7.4.7). Catalysed by hydroxymethylpyrimidine/phosphomethylpyrimidine kinase: thiD (RHECIAT_PA0000265).
8) 4-Amino-5-hydroxymethyl-2-methylpyrimidine diphosphate + 2-(2-Carboxy-4-methylthiazol-5-yl)ethyl phosphate => Thiamin monophosphate. 4-Amino-5-hydroxymethyl-2-methylpyrimidine diphosphate + 2-(2-Carboxy-4-methylthiazol-5-yl)ethyl phosphate <=> Thiamin monophosphate + Diphosphate + CO2 (R10712, EC 2.5.1.3). Catalysed by thiamine-phosphate pyrophosphorylase: thiEch (RHECIAT_CH0003776), thiEa (RHECIAT_PA0000266), thiEc (RHECIAT_PC0000248).
9) Thiamin monophosphate => Thiamin diphosphate. Reaction R00617. No gene is listed for this step.

[Reaction sequence 20 (genes listed for only part of it)]
1) L-Valine <=> 3-Methyl-2-oxobutanoic acid. L-Valine + 2-Oxoglutarate <=> 3-Methyl-2-oxobutanoic acid + L-Glutamate (R01214, EC 2.6.1.42). Catalysed by branched-chain amino acid aminotransferase: ilvE1 (RHECIAT_CH0001281), ilvE2 (RHECIAT_CH0002874).
2) 3-Methyl-2-oxobutanoic acid => 2-Dehydropantoate. 5,10-Methylenetetrahydrofolate + 3-Methyl-2-oxobutanoic acid + H2O <=> Tetrahydrofolate + 2-Dehydropantoate (R01226, EC 2.1.2.11). Catalysed by 3-methyl-2-oxobutanoate hydroxymethyltransferase: RHECIAT_PA0000366, panB (RHECIAT_PC0000005).
3) 2-Dehydropantoate => (R)-Pantoate. Reaction R02472. No gene is listed for this step.
4) New starting compound: L-Aspartate => beta-Alanine. Reaction R00489. No gene is listed for this step.
5) (R)-Pantoate + beta-Alanine => Pantothenate. ATP + (R)-Pantoate + beta-Alanine <=> AMP + Diphosphate + Pantothenate (R02473, EC 6.3.2.1). Catalysed by pantoate--beta-alanine ligase: panC (RHECIAT_PC0000004).

[Further reactions]
* Demethylmenaquinol => Menaquinol. Demethylmenaquinol + S-Adenosyl-L-methionine <=> Menaquinol + S-Adenosyl-L-homocysteine (R09736, EC 2.1.1.163). Catalysed by demethylmenaquinone methyltransferase / 2-methoxy-6-polyprenyl-1,4-benzoquinol methylase: ubiE.
* Coproporphyrin III => Fe-coproporphyrin III. Fe-coproporphyrin III + 2 H+ <=> Coproporphyrin III + Fe2+ (R11329, EC 4.99.1.9). Catalysed by protoporphyrin/coproporphyrin ferrochelatase: hemH.
* Glycine => 5-Aminolevulinate. Succinyl-CoA + Glycine <=> 5-Aminolevulinate + CoA + CO2 (R00830, EC 2.3.1.37). Catalysed by 5-aminolevulinate synthase: hemA (RHECIAT_CH0004127).
* Sirohydrochlorin => Siroheme. Siroheme + 2 H+ <=> Fe2+ + Sirohydrochlorin (R02864, EC 4.99.1.4). Catalysed by uroporphyrin-III C-methyltransferase / precorrin-2 dehydrogenase / sirohydrochlorin ferrochelatase: cysG.
* D-Glucose 1-phosphate => UDP-glucose. UTP + D-Glucose 1-phosphate <=> Diphosphate + UDP-glucose (R00289, EC 2.7.7.9). Catalysed by UTP--glucose-1-phosphate uridylyltransferase: exoN (RHECIAT_CH0003815).
* UDP-glucose => UDP-glucuronate. UDP-glucose + H2O + 2 NAD+ <=> UDP-glucuronate + 2 NADH + 2 H+ (R00286, EC 1.1.1.22). Catalysed by UDPglucose 6-dehydrogenase: rkpK (RHECIAT_CH0003478).
* L-Gulonate => L-Gulono-1,4-lactone. L-Gulono-1,4-lactone + H2O <=> L-Gulonate (R02933, EC 3.1.1.17). Catalysed by gluconolactonase: RHECIAT_CH0003978.
* Thiamin monophosphate => Thiamine. Thiamin monophosphate + H2O <=> Thiamine + Orthophosphate (R02135, EC 3.1.3.1). Catalysed by alkaline phosphatase: phoA.
* Thiamine => Thiamin diphosphate. ATP + Thiamine <=> AMP + Thiamin diphosphate (R00619, EC 2.7.6.2). Catalysed by thiamine pyrophosphokinase: RHECIAT_CH0004319.
* 3-Aminopropanal => beta-Alanine. 3-Aminopropanal + NAD+ + H2O <=> beta-Alanine + NADH + H+ (R00904, EC 1.2.1.3). Catalysed by aldehyde dehydrogenase (NAD+): RHECIAT_PC0000542.
* Chorismate => 4-Amino-4-deoxychorismate. Chorismate + L-Glutamine <=> 4-Amino-4-deoxychorismate + L-Glutamate (R01716, EC 2.6.1.85). Catalysed by para-aminobenzoate synthetase component I: pabB (RHECIAT_CH0003803).
* 4-Amino-4-deoxychorismate => 4-Aminobenzoate. 4-Amino-4-deoxychorismate <=> 4-Aminobenzoate + Pyruvate (R05553, EC 4.1.3.38). Catalysed by 4-amino-4-deoxychorismate lyase: RHECIAT_CH0003804.
* Phylloquinone => Phylloquinol. Phylloquinone + NADH + H+ <=> Phylloquinol + NAD+ (R03816, EC 1.6.5.2). Catalysed by NAD(P)H dehydrogenase (quinone): RHECIAT_CH0000314; NAD(P)H dehydrogenase (quinone): RHECIAT_CH0002909.
* Heme => Heme O. Heme + H2O + trans,trans-Farnesyl diphosphate <=> Heme O + Diphosphate (R07411, EC 2.5.1.141). Catalysed by heme o synthase: ctaB (RHECIAT_CH0001049).
* Heme O => Heme A. Heme O + H2O + 2 Acceptor <=> Heme A + 2 Reduced acceptor (R07412, EC 1.17.99.9). Catalysed by heme a synthase: RHECIAT_CH0001634.
* GTP => 7,8-Dihydroneopterin 3'-triphosphate. GTP + H2O <=> 7,8-Dihydroneopterin 3'-triphosphate + Formate (R00424, EC 3.5.4.16). Catalysed by GTP cyclohydrolase IA: folE.
* 7,8-Dihydroneopterin 3'-triphosphate => 6-Pyruvoyltetrahydropterin. 7,8-Dihydroneopterin 3'-triphosphate <=> 6-Pyruvoyltetrahydropterin + Triphosphate (R04286, EC 4.2.3.12). Catalysed by 6-pyruvoyltetrahydropterin/6-carboxytetrahydropterin synthase: exsC (RHECIAT_CH0003985).
* 4-Methyl-5-(2-phosphooxyethyl)thiazole + 4-Amino-5-hydroxymethyl-2-methylpyrimidine diphosphate => Thiamin monophosphate. 4-Amino-5-hydroxymethyl-2-methylpyrimidine diphosphate + 4-Methyl-5-(2-phosphooxyethyl)thiazole <=> Diphosphate + Thiamin monophosphate (R03223, EC 2.5.1.3). Catalysed by thiamine-phosphate pyrophosphorylase: thiEch, thiEa, thiEc.
* Menaquinone => Menaquinol. Menaquinone + H+ + NADH <=> Menaquinol + NAD+ (R02964, EC 1.6.5.2). Catalysed by NAD(P)H dehydrogenase (quinone): RHECIAT_CH0000314; NAD(P)H dehydrogenase (quinone): RHECIAT_CH0002909.
* NAD+ => NADP+. ATP + NAD+ <=> ADP + NADP+ (R00104, EC 2.7.1.23). Catalysed by NAD+ kinase: RHECIAT_CH0001724.
* Dihydrofolate <=> Folate. Dihydrofolate + NAD+ <=> Folate + NADH + H+ (R02235, EC 1.5.1.3). Catalysed by dihydrofolate reductase: folA.
* Folate => Tetrahydrofolate. Tetrahydrofolate + 2 NAD+ <=> Folate + 2 NADH + 2 H+ (R00937, EC 1.5.1.3). Catalysed by dihydrofolate reductase: folA.
* Tetrahydrofolate <=> THF-L-glutamate. ATP + Tetrahydrofolate + L-Glutamate <=> ADP + Orthophosphate + THF-L-glutamate (R00942, EC 6.3.2.17). Catalysed by dihydrofolate synthase / folylpolyglutamate synthase: folC.
* Folate => Tetrahydrofolate. Tetrahydrofolate + 2 NADP+ <=> Folate + 2 NADPH + 2 H+ (R00940, EC 1.5.1.3). Catalysed by dihydrofolate reductase: folA.
* Dihydrofolate <=> Folate. Dihydrofolate + NADP+ <=> Folate + NADPH + H+ (R02236, EC 1.5.1.3). Catalysed by dihydrofolate reductase: folA.
* UDP-glucuronate <=> UDP-D-galacturonate (R01385, EC 5.1.3.6). Catalysed by UDP-glucuronate 4-epimerase: lpsL (RHECIAT_CH0003491), RHECIAT_PC0000849.
* Thiamine => 5-(2-Hydroxyethyl)-4-methylthiazole + 4-Amino-5-hydroxymethyl-2-methylpyrimidine. Thiamine + H2O <=> 4-Amino-5-hydroxymethyl-2-methylpyrimidine + 5-(2-Hydroxyethyl)-4-methylthiazole + H+ (R02133, EC 3.5.99.2). Catalysed by thiaminase (transcriptional activator TenA): RHECIAT_CH0000284.
* 4-Amino-5-hydroxymethyl-2-methylpyrimidine => 4-Amino-2-methyl-5-(phosphooxymethyl)pyrimidine. ATP + 4-Amino-5-hydroxymethyl-2-methylpyrimidine <=> ADP + 4-Amino-2-methyl-5-(phosphooxymethyl)pyrimidine (R03471, EC 2.7.1.49). Catalysed by hydroxymethylpyrimidine/phosphomethylpyrimidine kinase: thiD.
* 5-(2-Hydroxyethyl)-4-methylthiazole => 4-Methyl-5-(2-phosphooxyethyl)thiazole. ATP + 5-(2-Hydroxyethyl)-4-methylthiazole <=> ADP + 4-Methyl-5-(2-phosphooxyethyl)thiazole (R04448, EC 2.7.1.50). Catalysed by hydroxyethylthiazole kinase: thiM (RHECIAT_PA0000267).
* Enzyme N6-(dihydrolipoyl)lysine <=> Enzyme N6-(lipoyl)lysine. Enzyme N6-(dihydrolipoyl)lysine + NAD+ <=> Enzyme N6-(lipoyl)lysine + NADH + H+ (R07618, EC 1.8.1.4). Catalysed by dihydrolipoyl dehydrogenase: lpdA1 (RHECIAT_CH0002035), lpdA2 (RHECIAT_CH0004164).
* Pyridoxal <=> Pyridoxal phosphate. ATP + Pyridoxal <=> ADP + Pyridoxal phosphate (R00174, EC 2.7.1.35). Catalysed by pyridoxine kinase: pdxK (RHECIAT_CH0004395).
* L-Methionine => S-Adenosyl-L-methionine. Orthophosphate + Diphosphate + S-Adenosyl-L-methionine <=> ATP + L-Methionine + H2O (R00177, EC 2.5.1.6). Catalysed by S-adenosylmethionine synthetase: metK (RHECIAT_CH0000410).
* Nicotinamide => Nicotinate. Nicotinamide + H2O <=> Nicotinate + Ammonia (R01268, EC 3.5.1.19). Catalysed by nicotinamidase/pyrazinamidase: pncA (RHECIAT_CH0002971).
* Nicotinate => Nicotinate D-ribonucleotide. Nicotinate D-ribonucleotide + Diphosphate + ADP + Orthophosphate <=> Nicotinate + 5-Phospho-alpha-D-ribose 1-diphosphate + ATP + H2O + H+ (R01724, EC 6.3.4.21). Catalysed by nicotinate phosphoribosyltransferase: pncB (RHECIAT_CH0000225).
* Cob(I)alamin => Cobamide coenzyme. ATP + Cob(I)alamin <=> Triphosphate + Cobamide coenzyme (R01492, EC 2.5.1.17). Catalysed by cob(I)alamin adenosyltransferase: RHECIAT_CH0004060; cob(I)alamin adenosyltransferase: cobO.
* Pyridoxine <=> Pyridoxine phosphate. ATP + Pyridoxine <=> ADP + Pyridoxine phosphate (R01909, EC 2.7.1.35). Catalysed by pyridoxine kinase: pdxK.
* 3-(4-Hydroxyphenyl)pyruvate => Homogentisate. 3-(4-Hydroxyphenyl)pyruvate + Oxygen <=> Homogentisate + CO2 (R02521, EC 1.13.11.27). Catalysed by 4-hydroxyphenylpyruvate dioxygenase: RHECIAT_CH0001826.
* L-Cysteine => [Enzyme]-S-sulfanylcysteine. [Enzyme]-cysteine + L-Cysteine <=> [Enzyme]-S-sulfanylcysteine + L-Alanine (R07460, EC 2.8.1.7). Catalysed by cysteine desulfurase: nifSch (RHECIAT_CH0002363), nifSb (RHECIAT_PB0000266).
* Reduced FMN => Dimethylbenzimidazole. Reduced FMN + Oxygen <=> Dimethylbenzimidazole + D-Erythrose 4-phosphate + H2O (R09083, EC 1.13.11.79). Catalysed by 5,6-dimethylbenzimidazole synthase: RHECIAT_CH0002455.
* 7,8-Dihydrobiopterin => Tetrahydrobiopterin. Tetrahydrobiopterin + NADP+ <=> 7,8-Dihydrobiopterin + NADPH + H+ (R11765, EC 1.5.1.3). Catalysed by dihydrofolate reductase: folA.
* THF-polyglutamate <=> THF-polyglutamate. ATP + THF-polyglutamate(n) + L-Glutamate <=> ADP + Orthophosphate + THF-polyglutamate(n+1) (R04241, EC 6.3.2.17). Catalysed by dihydrofolate synthase / folylpolyglutamate synthase: folC.

This pathway is Biosynthesis of cofactors - Rhizobium etli CIAT 652.
KEGG pathway rec01240

[Modules complete in this genome]
* Tetrahydrofolate biosynthesis, GTP => THF (M00126)
* Adenine ribonucleotide biosynthesis, IMP => ADP,ATP (M00049)
* Pyrimidine ribonucleotide biosynthesis, UMP => UDP/UTP,CDP/CTP (M00052)
* C1-unit interconversion, prokaryotes (M00140)
* NAD biosynthesis, aspartate => quinolinate => NAD (M00115)
* Glutathione biosynthesis, glutamate => glutathione (M00118)
* Coenzyme A biosynthesis, pantothenate => CoA (M00120)
* Lipoic acid biosynthesis, plants and bacteria, octanoyl-ACP => dihydrolipoyl-E2/H (M00881)
* Molybdenum cofactor biosynthesis, GTP => molybdenum cofactor (M00880)
* Cobalamin biosynthesis, aerobic, uroporphyrinogen III => precorrin 2 => cobyrinate a,c-diamide (M00925)
